Path2Models BMID000000140825: Biosynthesis of siderophore group nonribosomal peptides
Organism: Selenomonas sputigena (strain ATCC 35185 / DSM 20758 / VPI D19B-28)
1 reaction and 1 gene.
The model assigns no subsystems; reactions are grouped by the KEGG pathway of their KEGG reaction, so a group may be only a fragment of its pathway. Arrows are two-way because the pipeline did not curate directions.

reaction | equation | compartment | EC | gene rule | PMID
chorismate hydroxymutase | chorismate(2-) <=> isochorismate(2-) | intracellular | 5.4.4.2, 5.4.99.6 | MetaCyc_GCBU_1789_MONOMER | -